One subsystem of Path2Models BMID000000140595, a genome-scale metabolic model of Desulfovibrio vulgaris (strain Miyazaki F / DSM 19637): 15 reactions and 9 genes.
The model assigns no subsystems; reactions are grouped by the KEGG pathway of their KEGG reaction, so a group may be only a fragment of its pathway. Arrows are two-way because the pipeline did not curate directions.

reaction | equation | compartment | EC | gene rule | PMID
1-Deoxy-D-xylulose-5-phosphate pyruvate-lyase (carboxylating) | H(+) + pyruvate + D-glyceraldehyde 3-phosphate ⇌ CO(2) + 1-deoxy-D-xylulose 5-phosphate(2-) | intracellular | 2.2.1.7 | DvMF_0126 | -
1-Deoxy-D-xylulose-5-phosphate isomeroreductase | H(+) + NADPH + 1-deoxy-D-xylulose 5-phosphate(2-) ⇌ 2-C-methyl-D-erythritol 4-phosphate(2-) + NADP(+) | intracellular | 1.1.1.267 | DvMF_2915 | -
CTP: 2-C-Methyl-D-erythritol 4-phosphate cytidylyltransferase | H(+) + diphosphate(3-) + 4-CDP-2-C-methyl-D-erythritol(2-) ⇌ H(+) + 2-C-methyl-D-erythritol 4-phosphate(2-) + CTP(3-) | intracellular | 2.7.7.60 | DvMF_0257 | -
dimethyallyl diphosphate:NADP+ oxidoreductase | Dimethylallyl diphosphate + H2O + NADP(+) ⇌ H(+) + NADPH + 1-hydroxy-2-methyl-2-(E)-butenyl 4-diphosphate | intracellular | 1.17.1.2 | DvMF_2020 | -
(E)-4-hydroxy-3-methylbut-2-en-1-yl-diphosphate:oxidized ferredoxin oxidoreductase (hydrating) | H(+) + 2-C-methyl-D-erythritol 2,4-cyclic diphosphate(2-) + 2 reduced ferredoxin ⇌ 2 oxidized ferredoxin + H2O + 1-hydroxy-2-methyl-2-(E)-butenyl 4-diphosphate | intracellular | 1.17.7.1 | DvMF_0120 | -
R08210 | Dimethylallyl diphosphate + H2O + NAD(+) ⇌ H(+) + NADH(2-) + 1-hydroxy-2-methyl-2-(E)-butenyl 4-diphosphate | intracellular | 1.17.1.2 | DvMF_2020 | -
isopentenyl-diphosphate:NAD(P)+ oxidoreductase | H2O + NADP(+) + Isopentenyl diphosphate ⇌ H(+) + NADPH + 1-hydroxy-2-methyl-2-(E)-butenyl 4-diphosphate | intracellular | 1.17.1.2 | DvMF_2020 | -
isopentenyl-diphosphate:NAD+ oxidoreductase | H2O + NAD(+) + Isopentenyl diphosphate ⇌ H(+) + NADH(2-) + 1-hydroxy-2-methyl-2-(E)-butenyl 4-diphosphate | intracellular | 1.17.1.2 | DvMF_2020 | -
ATP:4-(Cytidine 5'-diphospho)-2-C-methyl-D-erythritol 2-phosphotransferase | H(+) + 4-CDP-2-C-methyl-D-erythritol 2-phosphate + ADP ⇌ 4-CDP-2-C-methyl-D-erythritol(2-) + ATP | intracellular | 2.7.1.148 | DvMF_0486 | -
2-Phospho-4-(cytidine 5'-diphospho)-2-C-methyl-D-erythritol CMP-lyase (cyclizing) | 4-CDP-2-C-methyl-D-erythritol 2-phosphate ⇌ 2-C-methyl-D-erythritol 2,4-cyclic diphosphate(2-) + CMP | intracellular | 4.6.1.12 | DvMF_0257 | -
GPPSYN-RXN | Dimethylallyl diphosphate + Isopentenyl diphosphate ⇌ Geranyl diphosphate + diphosphate(3-) | intracellular | 2.5.1.1, 2.5.1.10, 2.5.1.29 | DvMF_0125 | -
Geranyl-diphosphate:isopentenyl-diphosphate geranyltrans-transferase | Geranyl diphosphate + Isopentenyl diphosphate ⇌ diphosphate(3-) + Farnesyl diphosphate | intracellular | 2.5.1.1, 2.5.1.10, 2.5.1.29 | DvMF_0125 | -
(2E,6E)-farnesyl-diphosphate:isopentenyl-diphosphate cistransferase (adding 8 isopentenyl units) | Farnesyl diphosphate + 8 Isopentenyl diphosphate ⇌ 8 diphosphate(3-) + Undecaprenyl diphosphate | intracellular | 2.5.1.31 | DvMF_2918 | -
trans,trans-Farnesyl-diphosphate:isopentenyl-diphosphate farnesyltranstransferase | Farnesyl diphosphate + Isopentenyl diphosphate ⇌ diphosphate(3-) + Geranylgeranyl diphosphate | intracellular | 2.5.1.29 | DvMF_0125 | -
(2E,6E)-farnesyl-diphosphate:isopentenyl-diphosphate farnesyltranstransferase (adding 5 isopentenyl units) | Farnesyl diphosphate + 5 Isopentenyl diphosphate ⇌ 5 diphosphate(3-) + all-trans-Octaprenyl diphosphate | intracellular | 2.5.1.90 | DvMF_2490 | -

Genes: DvMF_0126, DvMF_2915, DvMF_0257, DvMF_0486, DvMF_0120, DvMF_2020, DvMF_0125, DvMF_2918, DvMF_2490

Subsystem: Terpenoid backbone biosynthesis